Model Exported from COBRA Toolbox (emilpaulitz/PCM): Glycine, serine and threonine metabolism
Organism: Arabidopsis thaliana
22 reactions and 52 genes.

reaction | equation | compartment | EC | gene rule | PMID
ATP:L-aspartate 4-phosphotransferase | Adenosine 5-triphosphate + Aspartate → Adenosine 5-diphosphate + Aspartyl-4-phosphate | chloroplast | 2.7.2.4 | AK-HSDH I or AK3 or AK-HSDH II or AK-LYS1 or lcl_NC_003070.9_prot_NP_174408.1_5657 or lcl_NC_003074.8_prot_NP_186851.1_223 or lcl_NC_003075.7_prot_NP_193706.2_3413 or lcl_NC_003075.7_prot_NP_974576.1_3412 or lcl_NC_003076.8_prot_NP_001078581.1_2362 or lcl_NC_003076.8_prot_NP_001330615.1_2364 or lcl_NC_003076.8_prot_NP_196832.1_2210 or lcl_NC_003076.8_prot_NP_196910.1_2363 | -
L-Aspartate-4-semialdehyde:NADP+ oxidoreductase (phosphorylating) | NADP+ + Orthophosphate + Aspartate 4-semialdehyde ⇌ NADPH + H+, proton + Aspartyl-4-phosphate | chloroplast | 1.2.1.11 | - | -
3-Phospho-D-glycerate:NAD+ 2-oxidoreductase | NAD+ + 3-Phosphoglycerate ⇌ NADH + H+, proton + 3-Phosphohydroxypyruvate | chloroplast | 1.1.1.95 | PGDH or AT3G19480 or EDA9 or lcl_NC_003070.9_prot_NP_001031061.2_3402 or lcl_NC_003070.9_prot_NP_564034.1_3403 or lcl_NC_003074.8_prot_NP_566637.2_3644 or lcl_NC_003075.7_prot_NP_195146.1_6319 | -
L-Homoserine:NAD+ oxidoreductase | NAD+ + Homoserine ⇌ NADH + H+, proton + Aspartate 4-semialdehyde | chloroplast | 1.1.1.3 | AK-HSDH I or lcl_NC_003070.9_prot_NP_174408.1_5657 or lcl_NC_003075.7_prot_NP_193706.2_3413 or lcl_NC_003075.7_prot_NP_974576.1_3412 | -
L-homoserine:NADP+ oxidoreductase | NADP+ + Homoserine ⇌ NADPH + H+, proton + Aspartate 4-semialdehyde | chloroplast | 1.1.1.3 | AK-HSDH I or lcl_NC_003070.9_prot_NP_174408.1_5657 or lcl_NC_003075.7_prot_NP_193706.2_3413 or lcl_NC_003075.7_prot_NP_974576.1_3412 | -
p-cumic alcohol:NAD+ oxidoreductase | H2O, water + NAD+ + Betaine aldehyde ⇌ NADH + 2 H+, proton + Betaine | chloroplast | 1.2.1.8 | ALDH10A8 | -
choline,reduced-ferredoxin:oxygen oxidoreductase | O2, oxygen + 2 H+, proton + 2 Reduced ferredoxin + Choline → 2 H2O, water + 2 Oxidized ferredoxin + Betaine aldehyde | chloroplast | 1.14.15.7 | AT4G29890 | -
O-phospho-L-serine phosphohydrolase | H2O, water + O-Phosphoserine → Orthophosphate + Serine | chloroplast | 3.1.3.3 | PSP or lcl_NC_003070.9_prot_NP_001320464.1_3544 or lcl_NC_003070.9_prot_NP_973858.1_3543 | -
L-serine ammonia-lyase | Serine → Ammonia + Pyruvate | chloroplast | 4.3.1.19, 4.3.1.17 | lcl_NC_003074.8_prot_NP_187616.1_1757 | -
L-serine:pyruvate aminotransferase | Pyruvate + Serine + H+, proton ⇌ L-Alanine + Hydroxypyruvate | chloroplast | 2.6.1.51 | Potri.001G253300 or Potri.009G047700 | -
D-glycerate:NAD+ 2-oxidoreductase | NADH + Hydroxypyruvate → NAD+ + Glycerate | chloroplast | 1.1.1.26, 1.1.1.29, 1.1.1.81 | - | -
D-glycerate:NADP+ 2-oxidoreductase | NADPH + Hydroxypyruvate → NADP+ + Glycerate | chloroplast | 1.1.1.79, 1.1.1.81 | GLYR2 | -
L-serine hydro-lyase [adding 1-C-(indol-3-yl)glycerol 3-phosphate; L-tryptophan and glyceraldehyde-3-phosphate-forming] | Serine + Indoleglycerol phosphate → H2O, water + L-Tryptophan + 2 H+, proton + Glyceraldehyde 3-phosphate | chloroplast | 4.2.1.20 | (lcl_NC_003074.8_prot_NP_567004.1_7771 and (lcl_NC_003075.7_prot_NP_194437.1_4893 or lcl_NC_003076.8_prot_NP_200292.1_8505)) or (lcl_NC_003074.8_prot_NP_567004.1_7771 and (lcl_NC_003075.7_prot_NP_194437.1_4893 or lcl_NC_003076.8_prot_NP_200292.1_8505)) | -
O-phospho-L-homoserine phosphate-lyase (adding water;L-threonine-forming) | H2O, water + O-Phosphohomoserine → Orthophosphate + L-Threonine | chloroplast | 4.2.3.1 | AT1G72810 or MTO2 or lcl_NC_003070.9_prot_NP_565047.1_11118 or lcl_NC_003075.7_prot_NP_194713.1_5414 | -
L-threonine ammonia-lyase (2-oxobutanoate-forming) | L-Threonine → Ammonia + 2-Oxobutanoate | chloroplast | 4.3.1.19 | OMR1 or lcl_NC_003074.8_prot_NP_187616.1_1757 | -
L-threonine acetaldehyde-lyase (glycine-forming) | L-Threonine ⇌ Glycine + Acetaldehyde | chloroplast | 4.1.2.48, 4.1.2.5 | Potri.013G046400 or Potri.019G018500 | -
p-cumic alcohol:NADP+ oxidoreductase | H2O, water + NADP+ + Betaine aldehyde → NADPH + 2 H+, proton + Betaine | chloroplast | 1.2.1.8 | ALDH10A8 | -
L-serine hydro-lyase (adding homocysteine; L-cystathionine-forming) | Serine + Homocysteine ⇌ H2O, water + Cystathionine | chloroplast | 4.2.1.22 | GRMZM2G569855_T02.CDS or GRMZM2G155323_T02.CDS or GRMZM2G082185_T01.CDS or GRMZM2G569855_T01.CDS or GRMZM2G155323_T01.CDS | -
3-Phosphoserine:2-oxoglutarate aminotransferase | alpha-Ketoglutarate, 2-Oxoglutarate + O-Phosphoserine ⇌ Glutamate + 3-Phosphohydroxypyruvate | chloroplast | 2.6.1.52 | AT2G17630 or PSAT or lcl_NC_003071.7_prot_NP_179354.1_1730 or lcl_NC_003075.7_prot_NP_195288.1_6615 | -
D-phosphoglycerate 2,3-phosphomutase | 2-Phosphoglycerate ⇌ 3-Phosphoglycerate | chloroplast | 5.4.2.11, 5.4.2.12 | lcl_NC_003070.9_prot_NP_001321168.1_4178 or lcl_NC_003070.9_prot_NP_177928.2_12045 or lcl_NC_003070.9_prot_NP_564161.1_4179 | -
H-Ser kinase | Adenosine 5-triphosphate + Homoserine → Adenosine 5-diphosphate + H+, proton + O-Phosphohomoserine | chloroplast | 2.7.1.39 | HSK or lcl_NC_003071.7_prot_NP_179318.1_1668 | -
choline dehydrogenase | NAD+ + Choline → NADH + H+, proton + Betaine aldehyde | chloroplast | 1.1.1.1 | - | -

Genes: lcl_NC_003074.8_prot_NP_187616.1_1757, AK-HSDH I, AK3, AK-HSDH II, AK-LYS1, lcl_NC_003070.9_prot_NP_174408.1_5657, lcl_NC_003074.8_prot_NP_186851.1_223, lcl_NC_003075.7_prot_NP_193706.2_3413, lcl_NC_003075.7_prot_NP_974576.1_3412, lcl_NC_003076.8_prot_NP_001078581.1_2362, lcl_NC_003076.8_prot_NP_001330615.1_2364, lcl_NC_003076.8_prot_NP_196832.1_2210, lcl_NC_003076.8_prot_NP_196910.1_2363, PSP, lcl_NC_003070.9_prot_NP_001320464.1_3544, lcl_NC_003070.9_prot_NP_973858.1_3543, OMR1, AT1G72810, MTO2, lcl_NC_003070.9_prot_NP_565047.1_11118, lcl_NC_003075.7_prot_NP_194713.1_5414, PGDH, AT3G19480, EDA9, lcl_NC_003070.9_prot_NP_001031061.2_3402, lcl_NC_003070.9_prot_NP_564034.1_3403, lcl_NC_003074.8_prot_NP_566637.2_3644, lcl_NC_003075.7_prot_NP_195146.1_6319, lcl_NC_003070.9_prot_NP_001321168.1_4178, lcl_NC_003070.9_prot_NP_177928.2_12045, lcl_NC_003070.9_prot_NP_564161.1_4179, lcl_NC_003074.8_prot_NP_567004.1_7771, lcl_NC_003075.7_prot_NP_194437.1_4893, lcl_NC_003076.8_prot_NP_200292.1_8505, AT2G17630, PSAT, lcl_NC_003071.7_prot_NP_179354.1_1730, lcl_NC_003075.7_prot_NP_195288.1_6615, HSK, lcl_NC_003071.7_prot_NP_179318.1_1668, ALDH10A8, GLYR2, AT4G29890, GRMZM2G569855_T02.CDS, GRMZM2G155323_T02.CDS, GRMZM2G082185_T01.CDS, GRMZM2G569855_T01.CDS, GRMZM2G155323_T01.CDS, Potri.001G253300, Potri.009G047700, Potri.013G046400, Potri.019G018500